One subsystem of AGORA2 Salmonella enterica subsp enterica serovar Javiana str CFSAN001992, a genome-scale metabolic model of Salmonella enterica subsp enterica serovar Javiana str CFSAN001992, version 2.01: 4 reactions and 6 genes.

1. Adenine Phosphoribosyltransferase, EC 2.4.2.7, 2.4.2.8
   Adenine + 5-Phospho-alpha-D-ribose 1-diphosphate => AMP + Diphosphate  (cytosol)
   Genes: WP_000127350.1 or SEEJ0720_RS45710

2. Guanine Phosphoribosyltransferase, EC 2.4.2.22, 2.4.2.7, 2.4.2.8
   Guanine + 5-Phospho-alpha-D-ribose 1-diphosphate => GMP + Diphosphate  (cytosol)
   Genes: SEEJ0720_RS28535 or SEEJ0720_RS40780

3. Hypoxanthine Phosphoribosyltransferase (Hypoxanthine), EC 2.4.2.8
   Hypoxanthine + 5-Phospho-alpha-D-ribose 1-diphosphate => IMP + Diphosphate  (cytosol)
   Genes: SEEJ0720_RS28535

4. uracil phosphoribosyltransferase, EC 2.4.2.9
   5-Phospho-alpha-D-ribose 1-diphosphate + uracil => Diphosphate + UMP  (cytosol)
   Genes: unknown gene and (SEEJ0720_RS30125 or WP_000706208.1)

Subsystem: Nucleotide salvage pathway